SRR9274596.asm1 (Gibbons-Lab/2021_microbiome_course_data): Transport, solvent extrusion
Organism: an organism or community that the file does not name
15 reactions and 6 genes.
The model file names no subsystems; reactions are grouped by the subsystem or pathway that their identifiers have in BiGG, VMH, KEGG or MetaCyc, so a group may be only a fragment of its pathway.

reaction | equation | compartment | EC | gene rule | PMID
APCt5: Ampicilin  transport out via proton antiport TtgABC system  cytoplasmexternal | Ampicillin [cytosol] + H+ [periplasm] → Ampicillin [extracellular space] + H+ [cytosol] | several | - | k141_376_1 or (k141_472_13 and k141_49_2 and k141_49_3) | -
APCt6: Ampicilin  transport out via proton antiport TtgABC system  periplasmexternal | Ampicillin [periplasm] + H+ [periplasm] → Ampicillin [extracellular space] + H+ [cytosol] | several | - | k141_376_1 or (k141_472_13 and k141_49_2 and k141_49_3) | -
CMt2ex: Chloramphenicol extrusion | Chloramphenicol [cytosol] + H+ [periplasm] → Chloramphenicol [extracellular space] + H+ [cytosol] | several | - | k141_376_1 or (k141_472_13 and k141_49_2 and k141_49_3) | -
FALDep: Formaldehyde extrusion pump | Formaldehyde [cytosol] + H+ [periplasm] → Formaldehyde [extracellular space] + H+ [cytosol] | several | - | k141_313_79 and k141_472_13 and k141_49_3 | -
FALDtpp2: Formaldehyde extrusion  pp | Formaldehyde [cytosol] + H+ [periplasm] → Formaldehyde [periplasm] + H+ [cytosol] | several | - | k141_140_12 | -
IND3ACtpp: Indole 3 acetic acid export  periplasm | H+ [periplasm] + Indole 3 acetate [cytosol] → H+ [cytosol] + Indole 3 acetate [periplasm] | several | - | - | -
INDOLEt5: Indole transport out via proton antiport  cytosolexternal | H+ [periplasm] + Indole [cytosol] → H+ [cytosol] + Indole [extracellular space] | several | - | k141_376_1 or (k141_472_13 and k141_49_2 and k141_49_3) | -
INDOLEt6: Indole transport out via proton antiport  periplasmexternal | H+ [periplasm] + Indole [periplasm] → H+ [cytosol] + Indole [extracellular space] | several | - | k141_376_1 or (k141_472_13 and k141_49_2 and k141_49_3) | -
MXYLt5: M xylene  transport out via proton antiport  cytosolexternal | H+ [periplasm] + M-Xylene [cytosol] → H+ [cytosol] + M-Xylene [extracellular space] | several | - | k141_376_1 or (k141_472_13 and k141_49_2 and k141_49_3) | -
MXYLt6: M xylene transport out via proton antiport  periplasmexternal | H+ [periplasm] + M-Xylene [periplasm] → H+ [cytosol] + M-Xylene [extracellular space] | several | - | k141_376_1 or (k141_472_13 and k141_49_2 and k141_49_3) | -
PXYLt5: P xylene  transport out via proton antiport  cytosolexternal | H+ [periplasm] + P-methyltoluene [cytosol] → H+ [cytosol] + P-methyltoluene [extracellular space] | several | - | k141_376_1 or (k141_472_13 and k141_49_2 and k141_49_3) | -
PXYLt6: P xylene transport out via proton antiport  periplasmexternal | H+ [periplasm] + P-methyltoluene [periplasm] → H+ [cytosol] + P-methyltoluene [extracellular space] | several | - | k141_376_1 or (k141_472_13 and k141_49_2 and k141_49_3) | -
TOLt5: Toluene  transport out via proton antiport  cytosolexternal | H+ [periplasm] + Toluene [cytosol] → H+ [cytosol] + Toluene [extracellular space] | several | - | k141_376_1 or (k141_472_13 and k141_49_2 and k141_49_3) | -
TOLt6: Toluene transport out via proton antiport  periplasmexternal | H+ [periplasm] + Toluene [periplasm] → H+ [cytosol] + Toluene [extracellular space] | several | - | k141_376_1 or (k141_472_13 and k141_49_2 and k141_49_3) | -
TTRCYCt5: Tetracycline transport via TtgABC  system | H+ [periplasm] + Tetracycline [cytosol] → H+ [cytosol] + Tetracycline [extracellular space] | several | - | k141_376_1 or (k141_472_13 and k141_49_2 and k141_49_3) | -

Genes: k141_376_1, k141_472_13, k141_49_2, k141_49_3, k141_313_79, k141_140_12